Sterol Biosynthesis in an organism or community that the file does not name
Subsystem of SRR9222326.asm1 (Gibbons-Lab/2021_microbiome_course_data), a genome-scale metabolic model of an organism or community that the file does not name. It holds 4 reactions and 1 gene.
The model file names no subsystems; reactions are grouped by the subsystem or pathway that their identifiers have in BiGG, VMH, KEGG or MetaCyc, so a group may be only a fragment of its pathway.

1. Hydroxymethylglutaryl CoA reductase, EC 1.1.1.34
   CoA + R Mevalonate + 2 NADP+ <=> 2 H+ + Hydroxymethylglutaryl CoA + 2 NADPH  (cytosol)
   MetaNetX MNXR100659

2. Mevalonate kinase  atp, EC 2.7.1.36
   ATP + R Mevalonate => R 5 Phosphomevalonate + ADP + H+  (cytosol)
   Genes: k141_91_9
   Rhea 17065, 17066; KEGG R02245; MetaNetX MNXR101495

3. Phosphomevalonate kinase, EC 2.7.4.2
   R 5 Phosphomevalonate + ATP => R 5 Diphosphomevalonate + ADP  (cytosol)
   Rhea 16341, 16342; KEGG R03245; MetaNetX MNXR103043

4. Diphosphomevalonate decarboxylase, EC 4.1.1.33
   R 5 Diphosphomevalonate + ATP => ADP + CO2 + Isopentenyl diphosphate + Phosphate  (cytosol)
   Rhea 23732, 23733; KEGG R01121; MetaNetX MNXR97776